Tryptophan metabolism in Bordetella holmesii
Subsystem of 35814.53 (emmamglass/ProbioticsAndWomensHealth), a genome-scale metabolic model of Bordetella holmesii. It holds 18 reactions and 25 genes.
The model file names no subsystems; reactions are grouped by the subsystem or pathway that their identifiers have in BiGG, VMH, KEGG or MetaCyc, so a group may be only a fragment of its pathway.
Gene identifiers with a prefix, such as bho:D560_1936, appear to be sequence matches in KEGG and can belong to other species.

reaction | equation | compartment | EC | gene rule | PMID
rxn03362_c: Aryl-formylamine amidohydrolase | 5-Hydroxy-N-formylkynurenine + H2O <=> 5-Hydroxykynurenine + Formate + H+ | cytosol | 3.5.1.9 | bho:D560_1936 or bho:D560_2921 | -
rxn34212_c: Arylformamidase | N-Formylkynurenine + H2O <=> Formate + L-Kynurenine + H+ | cytosol | 3.5.1.9 | bho:D560_1936 or bho:D560_2921 | -
rxn00729_c: N-Formylanthranilate amidohydrolase | Formylanthranilate + H2O <=> Anthranilate + Formate + H+ | cytosol | 3.5.1.9 | bho:D560_1936 or bho:D560_2921 | -
rxn00728_c: L-Kynurenine hydrolase | L-Kynurenine + H2O => L-Alanine + H+ + Anthranilate | cytosol | 3.7.1.3 | bhm:D558_1174 | -
rxn00478_c: L-tryptophan:oxygen 2,3-oxidoreductase (decyclizing) | L-Tryptophan + O2 => N-Formylkynurenine | cytosol | 1.13.11.11, 1.13.11.52 | bho:D560_2920 | -
rxn02767_c: Formylkynurenine hydrolase | H2O + N-Formylkynurenine => L-Alanine + H+ + Formylanthranilate | cytosol | 3.7.1.3 | bhm:D558_1174 | -
rxn38702_c: Indole Acetamide Hydrolase | Indole-3-acetamide + H2O => NH3 + Indoleacetate | cytosol | 3.5.1.4 | mvq:MYVA_1393 or vei:Veis_0353 or bho:D560_1654 or btrm:SAMEA390648701189 or cug:C1N91_08475 or cad:Curi_c17470 or bho:D560_0167 or lagg:B0E33_10030 | -
rxn31901_c: Indole-3-acetaldehyde:NAD+ oxidoreductase | Indoleacetaldehyde + H2O + NAD <=> Indoleacetate + NADH + 2 H+ | cytosol | 1.2.1.3 | sld:T261_0279 or bhm:D558_3789 or bho:D560_1345 | -
rxn02743_c: 2-Aminomuconate Aminohydrolase | o-Aminomuconate + H2O => NH3 + 4-Oxalocrotonate | cytosol | 3.5.99.5 | marf:CJ739_784 or rhd:R2APBS1_1169 or sufl:FIL70_14010 or asw:CVS48_11360 | -
rxn33618_c: 2-Oxoadipate Dehydrogenase Complex | NAD + CoA + 2-Oxoadipate <=> NADH + CO2 + Glutaryl-CoA | cytosol | 1.2.4.2, 1.8.1.4, 2.3.1.61 | bpdz:BBN53_06325 | -
rxn31773_c: Tryptamine:Oxygen Oxidoreductase(Deaminating) | Tryptamine + H2O + O2 => NH3 + H2O2 + Indoleacetaldehyde | cytosol | 1.4.3.22, 1.4.3.4, 1.4.3.6 | pll:I858_001785 or aprs:BI364_15560 | -
rxn21114_c: Serotonin Oxidase | Serotonin + H2O + O2 => NH3 + H2O2 + 5-Hydroxyindoleacetaldehyde | cytosol | 1.4.3.4 | pll:I858_001785 or aprs:BI364_15560 | -
rxn33432_c: 5-Hydroxyindoleacetaldehyde:NAD+ oxidoreductase | 5-Hydroxyindoleacetaldehyde + H2O + NAD <=> 5-Hydroxyindoleacetate + NADH + 2 H+ | cytosol | 1.2.1.3 | sld:T261_0279 or bhm:D558_3789 or bho:D560_1345 | -
rxn03358_c: 3-Hydroxykynurenamine:Oxygen Oxidoreductase(Deaminating)(Flavin-Containing) | 3-Hydroxykynurenamine + O2 => Quinoline-4,8-diol + NH3 + H2O2 | cytosol | 1.4.3.4 | pll:I858_001785 or aprs:BI364_15560 | -
rxn03359_c: 5-Hydroxykynurenamine:Oxygen Oxidoreductase(Deaminating)(Flavin-Containing) | 5-Hydroxykynurenamine + O2 => Quinoline-4,6-diol + NH3 + H2O2 | cytosol | 1.4.3.4 | pll:I858_001785 or aprs:BI364_15560 | -
rxn01930_c: 3-Hydroxy-L-kynurenine hydrolase | 3-Hydroxy-L-kynurenine + H2O => L-Alanine + H+ + 3-Hydroxyanthranilate | cytosol | 3.7.1.3 | bhm:D558_1174 | -
rxn11962_c: Hydorogen-peroxide:hydrogen-peroxide oxidoreductase | 2 3-Hydroxyanthranilate + 4 O2 => 2 O2- + Cinnavalininate + 2 H2O2 + 2 H+ | cytosol | 1.11.1.21, 1.11.1.6 | rsa:RSal33209_0845 or bho:D560_1366 | -
rxn03003_c: 2-Amino-3-carboxymuconate semialdehyde carboxy-lyase | 2-Amino-3-carboxymuconate semialdehyde + H+ => 2-Aminomuconate semialdehyde + CO2 | cytosol | 4.1.1.45 | aay:WYH_01853 | -